Parageobacillus_toebii_MAG_03_testmultiplegenomes (TheMEMOLab/SalmonMicrobialGenomeAtlas_SMGA): Reactions with no subsystem (part 3 of 3)
Organism: Parageobacillus toebii
289 reactions and 236 genes.

- H2O + 1,6-anhydrous-N-Acetylmuramyl-tripeptide <=> L-alanine-D-glutamate-meso-2,6-diaminoheptanedioate + 1,6-anhydrous-N-Acetylmuramate in the cytosol. anhydrous N Acetylmuramyl tripeptide amidase, encoded by Parageobacillus_toebii_MAG_03__testmultiplegenomes.RAST.CDS.773 or Parageobacillus_toebii_MAG_03__testmultiplegenomes.RAST.CDS.1508.
- H2O + 1,6-anhydrous-N-Acetylmuramyl-tetrapeptide <=> 1,6-anhydrous-N-Acetylmuramate + L-alanine-D-glutamate-meso-2,6-diaminoheptanedioate-D-alanine in the cytosol. anhydrous N Acetylmuramyl tetrapeptide amidase, encoded by Parageobacillus_toebii_MAG_03__testmultiplegenomes.RAST.CDS.773 or Parageobacillus_toebii_MAG_03__testmultiplegenomes.RAST.CDS.1508.
- H+ + Myristoyl-ACP (n-C14:0ACP) + 1-tetradecanoyl-sn-glycerol 3-phosphate => ACP + 1,2-ditetradecanoyl-sn-glycerol 3-phosphate in the cytosol. 1 tetradecanoyl sn glycerol 3 phosphate O acyltransferase n C14 0 (EC 2.3.1.51), encoded by Parageobacillus_toebii_MAG_03__testmultiplegenomes.RAST.CDS.576.
- CTP + 1,2-ditetradecanoyl-sn-glycerol 3-phosphate => H+ + Diphosphate + CDP-1,2-ditetradecanoylglycerol in the cytosol. CDP diacylglycerol synthetase n C14 0 (EC 2.7.7.41), encoded by Parageobacillus_toebii_MAG_03__testmultiplegenomes.RAST.CDS.2432.
- H+ + 1-octadec-11-enoyl-sn-glycerol 3-phosphate + Cis-octadec-11-enoyl-[acyl-carrier protein] (n-C18:1) => ACP + 1,2-dioctadec-11-enoyl-sn-glycerol 3-phosphate in the cytosol. 1 octadec 7 enoyl sn glycerol 3 phosphate O acyltransferase n C18 1 (EC 2.3.1.51), encoded by Parageobacillus_toebii_MAG_03__testmultiplegenomes.RAST.CDS.576.
- ATP + 1,2-Diacyl-sn-glycerol (dioctadec-11-enoyl, n-C18:1) <=> ADP + 1,2-dioctadec-11-enoyl-sn-glycerol 3-phosphate in the cytosol. diacylglycerol kinase n C18 1 (EC 2.7.1.107), encoded by Parageobacillus_toebii_MAG_03__testmultiplegenomes.RAST.CDS.3073.
- CTP + 1,2-dioctadec-11-enoyl-sn-glycerol 3-phosphate => H+ + Diphosphate + CDP-1,2-dioctadec-11-enoylglycerol in the cytosol. CDP diacylglycerol synthetase n C18 1 (EC 2.7.7.41), encoded by Parageobacillus_toebii_MAG_03__testmultiplegenomes.RAST.CDS.2432.
- H2O + NAD+ + 5-amino-1-(5-phospho-D-ribosyl)imidazole <=> 4 H+ + NADH + 2 Formate + 4-Amino-2-methyl-5-phosphomethylpyrimidine in the cytosol. 4 amino 2 methyl 5 phosphomethylpyrimidine synthetase, encoded by Parageobacillus_toebii_MAG_03__testmultiplegenomes.RAST.CDS.505.
- ATP + 1,2-Diacyl-sn-glycerol (didodecanoyl, n-C12:0) => ADP + 1,2-didodecanoyl-sn-glycerol 3-phosphate in the cytosol. diacylglycerol kinase n C12 0 (EC 2.7.1.107), encoded by Parageobacillus_toebii_MAG_03__testmultiplegenomes.RAST.CDS.3073.
- CTP + 1,2-didodecanoyl-sn-glycerol 3-phosphate => H+ + Diphosphate + CDP-1,2-didodecanoylglycerol in the cytosol. CDP diacylglycerol synthetase n C12 0 (EC 2.7.7.41), encoded by Parageobacillus_toebii_MAG_03__testmultiplegenomes.RAST.CDS.2432.
- ATP + 1,2-Diacyl-sn-glycerol (ditetradecanoyl, n-C14:0) => ADP + 1,2-ditetradecanoyl-sn-glycerol 3-phosphate in the cytosol. diacylglycerol kinase n C14 0 (EC 2.7.1.107), encoded by Parageobacillus_toebii_MAG_03__testmultiplegenomes.RAST.CDS.3073.
- ATP + 1,2-Diacyl-sn-glycerol (ditetradec-7-enoyl, n-C14:1) => ADP + 1,2-ditetradec-7-enoyl-sn-glycerol 3-phosphate in the cytosol. diacylglycerol kinase n C14 1 (EC 2.7.1.107), encoded by Parageobacillus_toebii_MAG_03__testmultiplegenomes.RAST.CDS.3073.
- CTP + 1,2-ditetradec-7-enoyl-sn-glycerol 3-phosphate => H+ + Diphosphate + CDP-1,2-ditetradec-7-enoylglycerol in the cytosol. CDP diacylglycerol synthetase n C14 1 (EC 2.7.7.41), encoded by Parageobacillus_toebii_MAG_03__testmultiplegenomes.RAST.CDS.2432.
- ATP + 1,2-Diacyl-sn-glycerol (dihexadecanoyl, n-C16:0) => ADP + 1,2-dihexadecanoyl-sn-glycerol 3-phosphate in the cytosol. diacylglycerol kinase n C16 0 (EC 2.7.1.107), encoded by Parageobacillus_toebii_MAG_03__testmultiplegenomes.RAST.CDS.3073.
- CTP + 1,2-dihexadecanoyl-sn-glycerol 3-phosphate => H+ + Diphosphate + CDP-1,2-dihexadecanoylglycerol in the cytosol. CDP diacylglycerol synthetase n C16 0 (EC 2.7.7.41), encoded by Parageobacillus_toebii_MAG_03__testmultiplegenomes.RAST.CDS.2432.
- ATP + 1,2-Diacyl-sn-glycerol (dihexadec-9-enoyl, n-C16:1) => ADP + 1,2-dihexadec-9-enoyl-sn-glycerol 3-phosphate in the cytosol. diacylglycerol kinase n C16 1 (EC 2.7.1.107), encoded by Parageobacillus_toebii_MAG_03__testmultiplegenomes.RAST.CDS.3073.
- CTP + 1,2-dihexadec-9-enoyl-sn-glycerol 3-phosphate => H+ + Diphosphate + CDP-1,2-dihexadec-9-enoylglycerol in the cytosol. CDP diacylglycerol synthetase n C16 1 (EC 2.7.7.41), encoded by Parageobacillus_toebii_MAG_03__testmultiplegenomes.RAST.CDS.2432.
- ATP + 1,2-Diacyl-sn-glycerol (dioctadecanoyl, n-C18:0) => ADP + 1,2-dioctadecanoyl-sn-glycerol 3-phosphate in the cytosol. diacylglycerol kinase n C18 0 (EC 2.7.1.107), encoded by Parageobacillus_toebii_MAG_03__testmultiplegenomes.RAST.CDS.3073.
- CTP + 1,2-dioctadecanoyl-sn-glycerol 3-phosphate => H+ + Diphosphate + CDP-1,2-dioctadecanoylglycerol in the cytosol. CDP diacylglycerol synthetase n C18 0 (EC 2.7.7.41), encoded by Parageobacillus_toebii_MAG_03__testmultiplegenomes.RAST.CDS.2432.
- Enterochelin + Iron (Fe3+) => Fe-enterobactin in the extracellular space. enterobactin FeIII binding spontaneous, encoded by unknown gene.
- Glycolate + Ubiquinone-8 => Glyoxylate + Ubiquinol-8 in the cytosol. Glycolate oxidase, encoded by Parageobacillus_toebii_MAG_03__testmultiplegenomes.RAST.CDS.367 and Parageobacillus_toebii_MAG_03__testmultiplegenomes.RAST.CDS.366 and Parageobacillus_toebii_MAG_03__testmultiplegenomes.RAST.CDS.2348.
- ATP + Heptosyl-heptosyl-kdo2-lipidA => 4 H+ + ADP + Phospho-heptosyl-heptosyl-kdo2-lipidA in the cytosol. LPS heptose kinase I LPS core synthesis, encoded by unknown gene.
- ADP-L-glycero-D-manno-heptose + Phospho-heptosyl-heptosyl-kdo2-lipidA => ADP + Heptosyl-phospho-heptosyl-heptosyl-kdo2-lipidA in the cytosol. heptosyltransferase III LPS core synthesis, encoded by unknown gene.
- ATP + Heptosyl-phospho-heptosyl-heptosyl-kdo2-lipidA => H+ + ADP + Phospho-heptosyl-phospho-heptosyl-heptosyl-kdo2-lipidA in the cytosol. LPS heptose kinase II LPS core synthesis, encoded by unknown gene.
- CMP-3-deoxy-D-manno-octulosonate + Phospho-heptosyl-phospho-heptosyl-heptosyl-kdo2-lipidA => H+ + CMP + Kdo-phospho-heptosyl-phospho-heptosyl-heptosyl-kdo2-lipidA in the cytosol. 3 deoxy D manno octulosonic acid transferase III LPS core biosynthesis, encoded by unknown gene.
- 4 H+ + DTDP-L-rhamnose + Kdo-phospho-heptosyl-phospho-heptosyl-heptosyl-kdo2-lipidA => DTDP + Inner core oligosaccharide lipid A (E coli) in the cytosol. rhamnosyltransferase I LPS core biosynthesis, encoded by unknown gene.
- UDPglucose + Inner core oligosaccharide lipid A (E coli) => 4 H+ + UDP + Glucosyl-inner core oligosaccharide lipid A in the cytosol. glucosyltransferase I LPS core synthesis, encoded by unknown gene.
- UDPglucose + Glucosyl-inner core oligosaccharide lipid A => UDP + Galactosyl-glucosyl-inner core oligosaccharide lipid A in the cytosol. galactosyltransferase I LPS core synthesis, encoded by unknown gene.
- UDPglucose + Galactosyl-glucosyl-inner core oligosaccharide lipid A => UDP + Glucosyl-galactosyl-glucosyl-inner core oligosaccharide lipid A in the cytosol. glucosyltransferase II LPS core synthesis, encoded by unknown gene.
- UDPglucose + Glucosyl-galactosyl-glucosyl-inner core oligosaccharide lipid A => UDP + Glucosyl-glucosyl-galactosyl-glucosyl-inner core oligosaccharide lipid A in the cytosol. glucosyltransferase III LPS core synthesis, encoded by unknown gene.
- ADP-L-glycero-D-manno-heptose + Glucosyl-glucosyl-galactosyl-glucosyl-inner core oligosaccharide lipid A => ADP + Core oligosaccharide lipid A in the cytosol. heptosyltransferase IV LPS core synthesis, encoded by unknown gene.
- L-Lactate + Ubiquinone-8 => Pyruvate + Ubiquinol-8 in the cytosol. lactate oxidation (EC 1.1.2.3), encoded by Parageobacillus_toebii_MAG_03__testmultiplegenomes.RAST.CDS.3036.
- H2O + 2-tetradec-7-enoyl-sn-glycerol 3-phosphate => 2 H+ + Glycerol 3-phosphate + Tetradecenoate (n-C14:1) in the cytosol. Lysophospholipase L2 2 acylglycerophosphotidate n C14 1 (EC 3.1.1.5), encoded by Parageobacillus_toebii_MAG_03__testmultiplegenomes.RAST.CDS.2291.
- H2O + 2-Acyl-sn-glycero-3-phosphoethanolamine (n-C14:1) => H+ + Sn-Glycero-3-phosphoethanolamine + Tetradecenoate (n-C14:1) in the cytosol. Lysophospholipase L2 2 acylglycerophosphoethanolamine n C14 1 (EC 3.1.1.5), encoded by Parageobacillus_toebii_MAG_03__testmultiplegenomes.RAST.CDS.2291.
- H2O + 2-Acyl-sn-glycero-3-phosphoglycerol (n-C14:1) => H+ + Tetradecenoate (n-C14:1) + Glycerophosphoglycerol in the cytosol. Lysophospholipase L2 2 acylglycerophosphoglycerol n C14 1 (EC 3.1.1.5), encoded by Parageobacillus_toebii_MAG_03__testmultiplegenomes.RAST.CDS.2291.
- H2O + Two disacharide linked murein units, pentapeptide crosslinked tetrapeptide (A2pm->D-ala) (middle of chain) <=> D-Alanine + Two disacharide linked murein units, tetrapeptide corsslinked tetrapeptide (A2pm->D-ala) (middle of chain) in the cytosol. murein D D carboxypeptidase murein5px4p periplasm (EC 3.4.16.4), encoded by Parageobacillus_toebii_MAG_03__testmultiplegenomes.RAST.CDS.680 or Parageobacillus_toebii_MAG_03__testmultiplegenomes.RAST.CDS.2189 or Parageobacillus_toebii_MAG_03__testmultiplegenomes.RAST.CDS.2978 or Parageobacillus_toebii_MAG_03__testmultiplegenomes.RAST.CDS.446 or Parageobacillus_toebii_MAG_03__testmultiplegenomes.RAST.CDS.1034.
- H2O + Two linked disacharide pentapeptide and tetrapeptide murein units (uncrosslinked, middle of chain) <=> D-Alanine + Two linked disacharide tetrapeptide murein units (uncrosslinked, middle of chain) in the cytosol. murein D D carboxypeptidase murein5p4p periplasm (EC 3.4.16.4), encoded by Parageobacillus_toebii_MAG_03__testmultiplegenomes.RAST.CDS.680 or Parageobacillus_toebii_MAG_03__testmultiplegenomes.RAST.CDS.2978 or Parageobacillus_toebii_MAG_03__testmultiplegenomes.RAST.CDS.1034 or Parageobacillus_toebii_MAG_03__testmultiplegenomes.RAST.CDS.446 or Parageobacillus_toebii_MAG_03__testmultiplegenomes.RAST.CDS.2189.
- H2O + Three disacharide linked murein units (tetrapeptide crosslinked tetrapeptide (A2pm->D-ala) & tetrapeptide corsslinked tetrapeptide (A2pm->D-ala)) (middle of chain) <=> Three disacharide linked murein units (tetrapeptide crosslinked tetrapeptide (A2pm->D-ala), one uncrosslinked tetrapaptide) (middle of chain) in the cytosol. murein D D endopeptidase murein4px4px4p periplasm, encoded by Parageobacillus_toebii_MAG_03__testmultiplegenomes.RAST.CDS.680 or Parageobacillus_toebii_MAG_03__testmultiplegenomes.RAST.CDS.446 or Parageobacillus_toebii_MAG_03__testmultiplegenomes.RAST.CDS.1034 or Parageobacillus_toebii_MAG_03__testmultiplegenomes.RAST.CDS.2978 or Parageobacillus_toebii_MAG_03__testmultiplegenomes.RAST.CDS.2189.
- H2O + XTP => H+ + Phosphate + XDP in the cytosol. RXN0 5074c (EC 3.6.1.-, 3.6.1.15), encoded by Parageobacillus_toebii_MAG_03__testmultiplegenomes.RAST.CDS.1522.
- H2O + DTTP => 2 H+ + Diphosphate + DTMP in the cytosol. RXN0 5107c (EC 3.6.1.-), encoded by Parageobacillus_toebii_MAG_03__testmultiplegenomes.RAST.CDS.2582.
- Hydrogen peroxide + Reduced thioredoxin => 2 H2O + Oxidized thioredoxin in the cytosol. hydrogen peroxide reductase thioredoxin (EC 1.11.1.-), encoded by Parageobacillus_toebii_MAG_03__testmultiplegenomes.RAST.CDS.1540.
- H+ + GMP + DATP <=> GDP + DADP in the cytosol. Guanylate kinase, encoded by Parageobacillus_toebii_MAG_03__testmultiplegenomes.RAST.CDS.2929.
- NAD+ + DTTP => H+ + NADP+ + DTDP in the cytosol. NAD kinase dTTP (EC 2.7.1.23), encoded by Parageobacillus_toebii_MAG_03__testmultiplegenomes.RAST.CDS.1121.
- FADH2 + Ubiquinone-8 => H+ + FAD + Ubiquinol-8 in the cytosol. succinate dehyrdogenase, encoded by Parageobacillus_toebii_MAG_03__testmultiplegenomes.RAST.CDS.3257.
- ATP + 12dihdglyc <=> ADP + pai17 in the cytosol. isoheptadecanoyl Diacylglycerol kinase (EC 2.7.1.107), encoded by Parageobacillus_toebii_MAG_03__testmultiplegenomes.RAST.CDS.3073.
- CTP + pai17 => H+ + Diphosphate + cdpdihpdecg in the cytosol. isoheptadecanoyl phosphatidate cytidylyltransferase (EC 2.7.7.41), encoded by Parageobacillus_toebii_MAG_03__testmultiplegenomes.RAST.CDS.2432.
- ATP + 12daihdglyc <=> ADP + paai17 in the cytosol. anteisoheptadecanoyl Diacylglycerol kinase (EC 2.7.1.107), encoded by Parageobacillus_toebii_MAG_03__testmultiplegenomes.RAST.CDS.3073.
- CTP + paai17 => H+ + Diphosphate + cdpdaihpdecg in the cytosol. anteisoheptadecanoyl phosphatidate cytidylyltransferase (EC 2.7.7.41), encoded by Parageobacillus_toebii_MAG_03__testmultiplegenomes.RAST.CDS.2432.
- ATP + 12ditdglyc <=> ADP + pai14 in the cytosol. isotetradecanoyl Diacylglycerol kinase (EC 2.7.1.107), encoded by Parageobacillus_toebii_MAG_03__testmultiplegenomes.RAST.CDS.3073.
- CTP + pai14 => H+ + Diphosphate + cdpditdecg in the cytosol. isotetradecanoyl phosphatidate cytidylyltransferase (EC 2.7.7.41), encoded by Parageobacillus_toebii_MAG_03__testmultiplegenomes.RAST.CDS.2432.
- ATP + 12dipdglyc <=> ADP + pai15 in the cytosol. isopentadecanoyl Diacylglycerol kinase (EC 2.7.1.107), encoded by Parageobacillus_toebii_MAG_03__testmultiplegenomes.RAST.CDS.3073.
- CTP + pai15 => H+ + Diphosphate + cdpdipdecg in the cytosol. isopentadecanoyl phosphatidate cytidylyltransferase (EC 2.7.7.41), encoded by Parageobacillus_toebii_MAG_03__testmultiplegenomes.RAST.CDS.2432.
- ATP + 12daipdglyc <=> ADP + paai15 in the cytosol. anteisopentadecanoyl Diacylglycerol kinase (EC 2.7.1.107), encoded by Parageobacillus_toebii_MAG_03__testmultiplegenomes.RAST.CDS.3073.
- CTP + paai15 => H+ + Diphosphate + cdpdaipdecg in the cytosol. anteisopentadecanoyl phosphatidate cytidylyltransferase (EC 2.7.7.41), encoded by Parageobacillus_toebii_MAG_03__testmultiplegenomes.RAST.CDS.2432.
- ATP + 12dixdglyc => ADP + pai16 in the cytosol. isohexadecanoyl Diacylglycerol kinase (EC 2.7.1.107), encoded by Parageobacillus_toebii_MAG_03__testmultiplegenomes.RAST.CDS.3073.
- CTP + pai16 => H+ + Diphosphate + cdpdihdecg in the cytosol. isohexadecanoyl phosphatidate cytidylyltransferase (EC 2.7.7.41), encoded by Parageobacillus_toebii_MAG_03__testmultiplegenomes.RAST.CDS.2432.
- UDPglucose + 1,2-Diacyl-sn-glycerol (dihexadecanoyl, n-C16:0) <=> UDP + m12dpglyc in the cytosol. palmitoyl UDP glucosyltransferase monoglucosyl, encoded by Parageobacillus_toebii_MAG_03__testmultiplegenomes.RAST.CDS.1943.
- UDPglucose + m12dpglyc <=> UDP + diglcpg160 in the cytosol. palmitoyl UDP glucosyltransferase diglucosyl, encoded by Parageobacillus_toebii_MAG_03__testmultiplegenomes.RAST.CDS.1943.
- UDPglucose + 1,2-Diacyl-sn-glycerol (ditetradecanoyl, n-C14:0) <=> UDP + m12dmglyc in the cytosol. myristoyl UDP glucosyltransferase monoglucosyl, encoded by Parageobacillus_toebii_MAG_03__testmultiplegenomes.RAST.CDS.1943.
- UDPglucose + m12dmglyc <=> UDP + diglcpg140 in the cytosol. myristoyl UDP glucosyltransferase diglucosyl, encoded by Parageobacillus_toebii_MAG_03__testmultiplegenomes.RAST.CDS.1943.
- UDPglucose + 1,2-Diacyl-sn-glycerol (dioctadecanoyl, n-C18:0) <=> UDP + m12dsglyc in the cytosol. stearoyl UDP glucosyltransferase monoglucosyl, encoded by Parageobacillus_toebii_MAG_03__testmultiplegenomes.RAST.CDS.1943.
- UDPglucose + m12dsglyc <=> UDP + diglcpg180 in the cytosol. stearoyl UDP glucosyltransferase diglucosyl, encoded by Parageobacillus_toebii_MAG_03__testmultiplegenomes.RAST.CDS.1943.
- UDPglucose + 12dihdglyc <=> UDP + m12dihglyc in the cytosol. isoheptadecanoyl UDP glucosyltransferase monoglucosyl, encoded by Parageobacillus_toebii_MAG_03__testmultiplegenomes.RAST.CDS.1943.
- UDPglucose + m12dihglyc <=> UDP + diglcpgi17 in the cytosol. isoheptadecanoyl UDP glucosyltransferase diglucosyl, encoded by Parageobacillus_toebii_MAG_03__testmultiplegenomes.RAST.CDS.1943.
- UDPglucose + 12daihdglyc <=> UDP + m12dahglyc in the cytosol. anteisoheptadecanoyl UDP glucosyltransferase monoglucosyl, encoded by Parageobacillus_toebii_MAG_03__testmultiplegenomes.RAST.CDS.1943.
- UDPglucose + m12dahglyc <=> UDP + diglcpgai17 in the cytosol. anteisoheptadecanoyl UDP glucosyltransferase diglucosyl, encoded by Parageobacillus_toebii_MAG_03__testmultiplegenomes.RAST.CDS.1943.
- UDPglucose + 12ditdglyc <=> UDP + m12ditglyc in the cytosol. isotetradecanoyl UDP glucosyltransferase monoglucosyl, encoded by Parageobacillus_toebii_MAG_03__testmultiplegenomes.RAST.CDS.1943.
- UDPglucose + m12ditglyc <=> UDP + diglcpgi14 in the cytosol. isotetradecanoyl UDP glucosyltransferase diglucosyl, encoded by Parageobacillus_toebii_MAG_03__testmultiplegenomes.RAST.CDS.1943.
- UDPglucose + 12dipdglyc <=> UDP + m12dipglyc in the cytosol. isopentadecanoyl UDP glucosyltransferase monoglucosyl, encoded by Parageobacillus_toebii_MAG_03__testmultiplegenomes.RAST.CDS.1943.
- UDPglucose + m12dipglyc <=> UDP + diglcpgi15 in the cytosol. isopentadecanoyl UDP glucosyltransferase diglucosyl, encoded by Parageobacillus_toebii_MAG_03__testmultiplegenomes.RAST.CDS.1943.
- UDPglucose + 12daipdglyc <=> UDP + m12dapglyc in the cytosol. anteisopentadecanoyl UDP glucosyltransferase monoglucosyl, encoded by Parageobacillus_toebii_MAG_03__testmultiplegenomes.RAST.CDS.1943.
- UDPglucose + m12dapglyc <=> UDP + diglcpgai15 in the cytosol. anteisopentadecanoyl UDP glucosyltransferase diglucosyl, encoded by Parageobacillus_toebii_MAG_03__testmultiplegenomes.RAST.CDS.1943.
- UDPglucose + 12dixdglyc <=> UDP + m12dixglyc in the cytosol. isohexadecanoyl UDP glucosyltransferase monoglucosyl, encoded by Parageobacillus_toebii_MAG_03__testmultiplegenomes.RAST.CDS.1943.
- UDPglucose + m12dixglyc <=> UDP + diglcpgi16 in the cytosol. isohexadecanoyl UDP glucosyltransferase diglucosyl, encoded by Parageobacillus_toebii_MAG_03__testmultiplegenomes.RAST.CDS.1943.
- 2 Nitric oxide + Hydroquinone <=> H2O + qn + Nitrous oxide in the cytosol. Nitrous oxide acceptor oxidoreductase NO forming (EC 1.7.99.7), encoded by Parageobacillus_toebii_MAG_03__testmultiplegenomes.RAST.CDS.1982 or Parageobacillus_toebii_MAG_03__testmultiplegenomes.RAST.CDS.235 or Parageobacillus_toebii_MAG_03__testmultiplegenomes.RAST.CDS.237.
- S-Adenosyl-L-methionine + thglu => H+ + S-Adenosyl-L-homocysteine + 5mthglu in the cytosol. Methyltransferase (EC 2.1.1.-), encoded by Parageobacillus_toebii_MAG_03__testmultiplegenomes.RAST.CDS.1260.
- O2 + 2-Octaprenyl-6-methoxyphenol => H2O + 2-Octaprenyl-6-methoxy-1,4-benzoquinone in the cytosol. 2 octaprenyl 6 methoxyphenol hydroxylase, encoded by unknown gene.
- O2 + 2 2-Octaprenylphenol => 2 2-Octaprenyl-6-hydroxyphenol in the cytosol. 2 octaprenylphenol hydroxylase, encoded by unknown gene.
- H2O + Glycylproline => Glycine + L-Proline in the cytosol. methionyl aminopeptidase, encoded by (Parageobacillus_toebii_MAG_03__testmultiplegenomes.RAST.CDS.1307 or Parageobacillus_toebii_MAG_03__testmultiplegenomes.RAST.CDS.6 or Parageobacillus_toebii_MAG_03__testmultiplegenomes.RAST.CDS.1418) or Parageobacillus_toebii_MAG_03__testmultiplegenomes.RAST.CDS.2268 or Parageobacillus_toebii_MAG_03__testmultiplegenomes.RAST.CDS.669.
- L-Proline + Ubiquinone-8 => H+ + 1-Pyrroline-5-carboxylate + Ubiquinol-8 in the cytosol. proline oxidase (EC 1.5.1.2), encoded by Parageobacillus_toebii_MAG_03__testmultiplegenomes.RAST.CDS.2592.
- H2O + L alaninylleucine => L-Alanine + L-Leucine in the cytosol. RXN0 6979c (EC 3.4.13.18), encoded by (Parageobacillus_toebii_MAG_03__testmultiplegenomes.RAST.CDS.1418 or Parageobacillus_toebii_MAG_03__testmultiplegenomes.RAST.CDS.1307 or Parageobacillus_toebii_MAG_03__testmultiplegenomes.RAST.CDS.6) or Parageobacillus_toebii_MAG_03__testmultiplegenomes.RAST.CDS.2268 or Parageobacillus_toebii_MAG_03__testmultiplegenomes.RAST.CDS.669.
- => proteinsynth in the cytosol. Protein biosynthesis, encoded by (Parageobacillus_toebii_MAG_03__testmultiplegenomes.RAST.CDS.1406 and Parageobacillus_toebii_MAG_03__testmultiplegenomes.RAST.CDS.1486 and Parageobacillus_toebii_MAG_03__testmultiplegenomes.RAST.CDS.1405 and Parageobacillus_toebii_MAG_03__testmultiplegenomes.RAST.CDS.99 and Parageobacillus_toebii_MAG_03__testmultiplegenomes.RAST.CDS.839 and Parageobacillus_toebii_MAG_03__testmultiplegenomes.RAST.CDS.1714 and Parageobacillus_toebii_MAG_03__testmultiplegenomes.RAST.CDS.2193 and Parageobacillus_toebii_MAG_03__testmultiplegenomes.RAST.CDS.1411 and Parageobacillus_toebii_MAG_03__testmultiplegenomes.RAST.CDS.2981 and Parageobacillus_toebii_MAG_03__testmultiplegenomes.RAST.CDS.755 and Parageobacillus_toebii_MAG_03__testmultiplegenomes.RAST.CDS.1420 and Parageobacillus_toebii_MAG_03__testmultiplegenomes.RAST.CDS.1340 and Parageobacillus_toebii_MAG_03__testmultiplegenomes.RAST.CDS.2716 and Parageobacillus_toebii_MAG_03__testmultiplegenomes.RAST.CDS.1634 and Parageobacillus_toebii_MAG_03__testmultiplegenomes.RAST.CDS.1392 and Parageobacillus_toebii_MAG_03__testmultiplegenomes.RAST.CDS.644 and Parageobacillus_toebii_MAG_03__testmultiplegenomes.RAST.CDS.2934 and Parageobacillus_toebii_MAG_03__testmultiplegenomes.RAST.CDS.1396 and Parageobacillus_toebii_MAG_03__testmultiplegenomes.RAST.CDS.2943 and Parageobacillus_toebii_MAG_03__testmultiplegenomes.RAST.CDS.889 and Parageobacillus_toebii_MAG_03__testmultiplegenomes.RAST.CDS.2369 and Parageobacillus_toebii_MAG_03__testmultiplegenomes.RAST.CDS.2218 and Parageobacillus_toebii_MAG_03__testmultiplegenomes.RAST.CDS.890 and Parageobacillus_toebii_MAG_03__testmultiplegenomes.RAST.CDS.1998 and Parageobacillus_toebii_MAG_03__testmultiplegenomes.RAST.CDS.1403 and Parageobacillus_toebii_MAG_03__testmultiplegenomes.RAST.CDS.2446 and Parageobacillus_toebii_MAG_03__testmultiplegenomes.RAST.CDS.1409 and Parageobacillus_toebii_MAG_03__testmultiplegenomes.RAST.CDS.1408 and Parageobacillus_toebii_MAG_03__testmultiplegenomes.RAST.CDS.1395 and Parageobacillus_toebii_MAG_03__testmultiplegenomes.RAST.CDS.1400 and Parageobacillus_toebii_MAG_03__testmultiplegenomes.RAST.CDS.1488 and Parageobacillus_toebii_MAG_03__testmultiplegenomes.RAST.CDS.1402 and (Parageobacillus_toebii_MAG_03__testmultiplegenomes.RAST.CDS.2552 or Parageobacillus_toebii_MAG_03__testmultiplegenomes.RAST.CDS.101) and Parageobacillus_toebii_MAG_03__testmultiplegenomes.RAST.CDS.1429 and Parageobacillus_toebii_MAG_03__testmultiplegenomes.RAST.CDS.1424 and Parageobacillus_toebii_MAG_03__testmultiplegenomes.RAST.CDS.1421 and Parageobacillus_toebii_MAG_03__testmultiplegenomes.RAST.CDS.1404 and Parageobacillus_toebii_MAG_03__testmultiplegenomes.RAST.CDS.1422 and (Parageobacillus_toebii_MAG_03__testmultiplegenomes.RAST.CDS.1151 or Parageobacillus_toebii_MAG_03__testmultiplegenomes.RAST.CDS.1994) and Parageobacillus_toebii_MAG_03__testmultiplegenomes.RAST.CDS.1391 and Parageobacillus_toebii_MAG_03__testmultiplegenomes.RAST.CDS.1606 and Parageobacillus_toebii_MAG_03__testmultiplegenomes.RAST.CDS.1401 and Parageobacillus_toebii_MAG_03__testmultiplegenomes.RAST.CDS.2427 and Parageobacillus_toebii_MAG_03__testmultiplegenomes.RAST.CDS.887 and Parageobacillus_toebii_MAG_03__testmultiplegenomes.RAST.CDS.1414 and Parageobacillus_toebii_MAG_03__testmultiplegenomes.RAST.CDS.756 and Parageobacillus_toebii_MAG_03__testmultiplegenomes.RAST.CDS.2721 and Parageobacillus_toebii_MAG_03__testmultiplegenomes.RAST.CDS.1407 and (Parageobacillus_toebii_MAG_03__testmultiplegenomes.RAST.CDS.2502 or Parageobacillus_toebii_MAG_03__testmultiplegenomes.RAST.CDS.1586 or Parageobacillus_toebii_MAG_03__testmultiplegenomes.RAST.CDS.1788) and Parageobacillus_toebii_MAG_03__testmultiplegenomes.RAST.CDS.1769 and Parageobacillus_toebii_MAG_03__testmultiplegenomes.RAST.CDS.2240 and Parageobacillus_toebii_MAG_03__testmultiplegenomes.RAST.CDS.1398 and Parageobacillus_toebii_MAG_03__testmultiplegenomes.RAST.CDS.1412 and Parageobacillus_toebii_MAG_03__testmultiplegenomes.RAST.CDS.1936 and Parageobacillus_toebii_MAG_03__testmultiplegenomes.RAST.CDS.1288 and (Parageobacillus_toebii_MAG_03__testmultiplegenomes.RAST.CDS.2370 or Parageobacillus_toebii_MAG_03__testmultiplegenomes.RAST.CDS.1170) and Parageobacillus_toebii_MAG_03__testmultiplegenomes.RAST.CDS.1397 and Parageobacillus_toebii_MAG_03__testmultiplegenomes.RAST.CDS.358 and Parageobacillus_toebii_MAG_03__testmultiplegenomes.RAST.CDS.2382 and Parageobacillus_toebii_MAG_03__testmultiplegenomes.RAST.CDS.1399 and Parageobacillus_toebii_MAG_03__testmultiplegenomes.RAST.CDS.100 and Parageobacillus_toebii_MAG_03__testmultiplegenomes.RAST.CDS.3080 and Parageobacillus_toebii_MAG_03__testmultiplegenomes.RAST.CDS.1413 and Parageobacillus_toebii_MAG_03__testmultiplegenomes.RAST.CDS.356 and Parageobacillus_toebii_MAG_03__testmultiplegenomes.RAST.CDS.1410 and Parageobacillus_toebii_MAG_03__testmultiplegenomes.RAST.CDS.612 and Parageobacillus_toebii_MAG_03__testmultiplegenomes.RAST.CDS.1430 and Parageobacillus_toebii_MAG_03__testmultiplegenomes.RAST.CDS.2283 and Parageobacillus_toebii_MAG_03__testmultiplegenomes.RAST.CDS.2239 and Parageobacillus_toebii_MAG_03__testmultiplegenomes.RAST.CDS.1415) or Parageobacillus_toebii_MAG_03__testmultiplegenomes.RAST.CDS.2252 or Parageobacillus_toebii_MAG_03__testmultiplegenomes.RAST.CDS.2882 or Parageobacillus_toebii_MAG_03__testmultiplegenomes.RAST.CDS.2238 or Parageobacillus_toebii_MAG_03__testmultiplegenomes.RAST.CDS.1390 or Parageobacillus_toebii_MAG_03__testmultiplegenomes.RAST.CDS.2241.
- => dnarep in the cytosol. DNA replication, encoded by Parageobacillus_toebii_MAG_03__testmultiplegenomes.RAST.CDS.2436 or ((Parageobacillus_toebii_MAG_03__testmultiplegenomes.RAST.CDS.2101 or Parageobacillus_toebii_MAG_03__testmultiplegenomes.RAST.CDS.2730) and Parageobacillus_toebii_MAG_03__testmultiplegenomes.RAST.CDS.1997 and (Parageobacillus_toebii_MAG_03__testmultiplegenomes.RAST.CDS.532 or Parageobacillus_toebii_MAG_03__testmultiplegenomes.RAST.CDS.1487) and Parageobacillus_toebii_MAG_03__testmultiplegenomes.RAST.CDS.2220 and Parageobacillus_toebii_MAG_03__testmultiplegenomes.RAST.CDS.2712 and Parageobacillus_toebii_MAG_03__testmultiplegenomes.RAST.CDS.2483 and Parageobacillus_toebii_MAG_03__testmultiplegenomes.RAST.CDS.1499 and Parageobacillus_toebii_MAG_03__testmultiplegenomes.RAST.CDS.845 and Parageobacillus_toebii_MAG_03__testmultiplegenomes.RAST.CDS.2932 and Parageobacillus_toebii_MAG_03__testmultiplegenomes.RAST.CDS.2221 and Parageobacillus_toebii_MAG_03__testmultiplegenomes.RAST.CDS.2224 and Parageobacillus_toebii_MAG_03__testmultiplegenomes.RAST.CDS.884 and Parageobacillus_toebii_MAG_03__testmultiplegenomes.RAST.CDS.2198 and Parageobacillus_toebii_MAG_03__testmultiplegenomes.RAST.CDS.2484 and Parageobacillus_toebii_MAG_03__testmultiplegenomes.RAST.CDS.2225 and Parageobacillus_toebii_MAG_03__testmultiplegenomes.RAST.CDS.562) or Parageobacillus_toebii_MAG_03__testmultiplegenomes.RAST.CDS.3064.
- => rnatrans in the cytosol. RNA transcription, encoded by Parageobacillus_toebii_MAG_03__testmultiplegenomes.RAST.CDS.2377 and Parageobacillus_toebii_MAG_03__testmultiplegenomes.RAST.CDS.3063 and Parageobacillus_toebii_MAG_03__testmultiplegenomes.RAST.CDS.2217 and Parageobacillus_toebii_MAG_03__testmultiplegenomes.RAST.CDS.2438 and (Parageobacillus_toebii_MAG_03__testmultiplegenomes.RAST.CDS.1389 or Parageobacillus_toebii_MAG_03__testmultiplegenomes.RAST.CDS.1388) and Parageobacillus_toebii_MAG_03__testmultiplegenomes.RAST.CDS.2378 and (Parageobacillus_toebii_MAG_03__testmultiplegenomes.RAST.CDS.1388 or Parageobacillus_toebii_MAG_03__testmultiplegenomes.RAST.CDS.1389) and Parageobacillus_toebii_MAG_03__testmultiplegenomes.RAST.CDS.1423 and Parageobacillus_toebii_MAG_03__testmultiplegenomes.RAST.CDS.2711.
- 2 NADP+ + M01341 + p-Amino-N,N-dimethylaniline <=> 2 H+ + 2 NADPH + Methyl yellow in the cytosol. N N dimethyl 1 4 phenylenediamine aniline NADP plus oxidoreductase (EC 1.7.1.6), encoded by Parageobacillus_toebii_MAG_03__testmultiplegenomes.RAST.CDS.273.
- 2 ATP + Reduced-Flavoproteins + 2 Cbi(II) <=> 3 H+ + 2 Inorganic triphosphate + 2 Adenosyl cobinamide + Oxidized-Flavoproteins in the cytosol. R_rxn42230 (EC 2.5.1.17), encoded by Parageobacillus_toebii_MAG_03__testmultiplegenomes.RAST.CDS.1870 or Parageobacillus_toebii_MAG_03__testmultiplegenomes.RAST.CDS.1457.
- AMP + Inorganic triphosphate <=> ADP + Diphosphate in the cytosol. adenylate kinase Inorganic triphosphate, encoded by Parageobacillus_toebii_MAG_03__testmultiplegenomes.RAST.CDS.1417.
- ATP + Bicarbonate + Holocarboxylase (biotin covalent bound to Lys residue of apoC) => H+ + ADP + Phosphate + Apocarboxylase (Lys residue) in the cytosol. biotin carboxyl carrier protein carbon dioxide ligase ADP forming (EC 6.3.4.14), encoded by Parageobacillus_toebii_MAG_03__testmultiplegenomes.RAST.CDS.2621 and Parageobacillus_toebii_MAG_03__testmultiplegenomes.RAST.CDS.2790 and Parageobacillus_toebii_MAG_03__testmultiplegenomes.RAST.CDS.2620.
- Acetyl-CoA + Apocarboxylase (Lys residue) => Malonyl CoA + Holocarboxylase (biotin covalent bound to Lys residue of apoC) in the cytosol. Acetyl CoA carbon dioxide ligase ADP forming (EC 6.4.1.2), encoded by (Parageobacillus_toebii_MAG_03__testmultiplegenomes.RAST.CDS.348 or Parageobacillus_toebii_MAG_03__testmultiplegenomes.RAST.CDS.349 or Parageobacillus_toebii_MAG_03__testmultiplegenomes.RAST.CDS.1496) and (Parageobacillus_toebii_MAG_03__testmultiplegenomes.RAST.CDS.348 or Parageobacillus_toebii_MAG_03__testmultiplegenomes.RAST.CDS.1497 or Parageobacillus_toebii_MAG_03__testmultiplegenomes.RAST.CDS.349).